iFF708 (Sophlechim/Modelagem-in-silico-de-plataformas-microbianas-em-escala-gen-mica): Reactions with no subsystem
Organism: Saccharomyces cerevisiae S288C
5 reactions.

reaction | equation | compartment | EC | gene rule | PMID
PpMdIC: Malonate semialdehyde formation | oxaloacetate_C4H4O5 -> CO2_CO2 + malonate semialdehyde | cytosol | - | - | -
CaMCRN: 3-HP Production | malonate semialdehyde + NADPH_C21H30N7O17P3 -> NADP(+)_C21H28N7O17P3 + hydroxypropionic acid_3HP | cytosol | - | - | -
1002_: Transport of 3-HP, extracellular | hydroxypropionic acid_3HP [cytosol] <-> hydroxypropionic acid_3HP [extracellular space] | several | - | - | -
01621: Phosphate acetylating (PK) | D-xylulose 5-phosphate_C5H11O8P + phosphate_H3O4P <-> acetyl-P + D-glyceraldehyde 3-phosphate_C3H7O6P | cytosol | - | - | -
00230: Phosphate acetyltransferase (PTA) | acetyl-P + coenzyme A_C21H36N7O16P3S <-> acetyl-CoA_C23H38N7O17P3S + phosphate_H3O4P | cytosol | - | - | -